Path2Models BMID000000140428: Retinol metabolism
Organism: Brucella melitensis biotype 1 (strain 16M / ATCC 23456 / NCTC 10094)
2 reactions and 6 genes.
The model assigns no subsystems; reactions are grouped by the KEGG pathway of their KEGG reaction, so a group may be only a fragment of its pathway. Arrows are two-way because the pipeline did not curate directions.

- H(+) + NADH(2-) + retinal <-> all-trans-retinol + NAD(+) in the intracellular. retinol:NAD+ oxidoreductase (EC 1.1.1.1, 1.1.1.105), encoded by BME_RS04605 or BME_RS05585 or BME_RS08665 or BME_RS09010 or BME_RS12895 or BME_RS14430.
- H(+) + retinal + NADPH <-> all-trans-retinol + NADP(+) in the intracellular. retinol: NADP+ oxidoreductase (EC 1.1.1.-, 1.1.1.105, 1.1.1.300), encoded by BME_RS04605 or BME_RS05585 or BME_RS08665 or BME_RS09010 or BME_RS12895 or BME_RS14430.